Organism: Homo sapiens
Category: Metabolite Pathway / Metabolic

Reactions and transport:
1. NADH + Dihydroxyacetone phosphate + Hydrogen Ion => NAD + Glycerol 3-phosphate; catalysed by Glycerol-3-phosphate dehydrogenase [NAD(+)], cytoplasmic (GPD1)
2. gamma-Linolenoyl-CoA + Glycerol 3-phosphate => Coenzyme A + LPA(18:3(6Z,9Z,12Z)/0:0); catalysed by Glycerol-3-phosphate acyltransferase 1, mitochondrial (GPAM)
3. LPA(18:3(6Z,9Z,12Z)/0:0) + Pentadecanoyl-CoA => Coenzyme A + PA(18:3(6Z,9Z,12Z)/15:0); catalysed by 1-acyl-sn-glycerol-3-phosphate acyltransferase alpha (AGPAT1)
4. Water + PA(18:3(6Z,9Z,12Z)/15:0) => DG(18:3(6Z,9Z,12Z)/15:0/0:0) + Phosphate; catalysed by Phosphatidate phosphatase LPIN1 (LPIN1)
5. DG(18:3(6Z,9Z,12Z)/15:0/0:0) + Stearidonoyl-CoA => Coenzyme A + TG(18:3(6Z,9Z,12Z)/15:0/18:4(6Z,9Z,12Z,15Z)); catalysed by Diacylglycerol O-acyltransferase 1 (DGAT1)

Linked pathways:
Glycolysis via Dihydroxyacetone phosphate

Proteins:
Glycerol-3-phosphate acyltransferase 1, mitochondrial (GPAM, Q9HCL2); Glycerol-3-phosphate dehydrogenase [NAD(+)], cytoplasmic (GPD1, P21695); 1-acyl-sn-glycerol-3-phosphate acyltransferase alpha (AGPAT1, Q99943); Diacylglycerol O-acyltransferase 1 (DGAT1, O75907); Phosphatidate phosphatase LPIN1 (LPIN1, Q14693)

Metabolites:
Coenzyme A; DG(18:3(6Z,9Z,12Z)/15:0/0:0); Dihydroxyacetone phosphate; Glycerol 3-phosphate; Hydrogen Ion; LPA(18:3(6Z,9Z,12Z)/0:0); NAD; NADH; PA(18:3(6Z,9Z,12Z)/15:0); Pentadecanoyl-CoA; Phosphate; Stearidonoyl-CoA; TG(18:3(6Z,9Z,12Z)/15:0/18:4(6Z,9Z,12Z,15Z)); Water; gamma-Linolenoyl-CoA

Description:
A triglyceride (TG, triacylglycerol, TAG, or triacylglyceride) is an ester derived from glycerol and three fatty acids. Triglycerides are the main constituents of body fat in humans and other animals, as well as vegetable fat. They are also present in the blood to enable the bidirectional transference of adipose fat and blood glucose from the liver, and are a major component of human skin oils. (Wikipedia) De novo biosynthesis of triglycerides is also known as the phosphatidic acid pathway, and it is mainly associated with the liver and adipose tissue. All membrane-localized enzymes are coloured dark green in the image. First, dihydroxyacetone phosphate (or glycerone phosphate) from glycolysis is used by the cytosolic enzyme glycerol-3-phosphate dehydrogenase [NAD(+)] to synthesize sn-glycerol 3-phosphate. Second, the mitochondrial outer membrane enzyme glycerol-3-phosphate acyltransferase esterifies an acyl-group to the sn-1 position of sn-glycerol 3-phosphate to form 1-acyl-sn-glycerol 3-phosphate (lysophosphatidic acid or LPA). The next three steps are localized to the endoplasmic reticulum membrane. The enzyme 1-acyl-sn-glycerol-3-phosphate acyltransferase converts LPA into phosphatidic acid (1,2-diacyl-sn-glycerol 3-phosphate) by esterifying an acyl-group to the sn-2 position of the glycerol backbone. Next, magnesium-dependent phosphatidate phosphatase catalyzes the conversion of phosphatidic acid into diacylglycerol. Last, the enzyme diacylglycerol O-acyltransferase synthesizes triacylglycerol from diacylglycerol and a fatty acyl-CoA.

References:
PMID 18238778, PMID 21873652, PMID 16214399, PMID 8944226, PMID 24549054, PMID 7772607, PMID 14702039, PMID 17974005

Pathway: De Novo Triacylglycerol Biosynthesis TG(18:3(6Z,9Z,12Z)/15:0/18:4(6Z,9Z,12Z,15Z)) (SMP0024441, PW025316)